1737424.61 (emmamglass/ProbioticsAndWomensHealth): Pyruvate metabolism
Organism: Blautia massiliensis (ex Durand et al. 2017)
10 reactions and 22 genes.
The model file names no subsystems; reactions are grouped by the subsystem or pathway that their identifiers have in BiGG, VMH, KEGG or MetaCyc, so a group may be only a fragment of its pathway.
The model names genes by KEGG entries, such as tpt:Tpet_1485. These are probably homologs, not this organism's own genes.

1. Glyoxalase Ii (rxn33079_c), EC 3.1.2.6
   (R)-S-Lactoylglutathione + H2O <=> GSH + D-Lactate + H+  (cytosol)
   Genes: tpt:Tpet_1485 or phar:NCTC13077_01375 or egv:EGCR1_05710 or stha:NCTC11429_00631 or rum:CK1_04480 or fpa:FPR_07060 or haxi:HAALTHF_35130n

2. (R)-S-Lactoylglutathione methylglyoxal-lyase (isomerizing) (rxn38132_c), EC 4.4.1.5
   (R)-S-Lactoylglutathione <=> 2-Oxopropanal + GSH  (cytosol)
   Genes: efc:EFAU004_01644 or rum:CK1_22080 or rum:CK1_23450 or mmed:Mame_04769

3. D-Lactaldehyde Dehydrogenase (rxn33207_c), EC 1.1.1.21, 1.1.1.78, 1.1.1.79
   D-Lactaldehyde + NAD <=> NADH + H+ + 2-Oxopropanal  (cytosol)
   Genes: actn:L083_2737

4. D-Lactate Dehydrogenase (rxn34235_c), EC 1.1.1.28
   NAD + D-Lactate <=> NADH + Pyruvate + H+  (cytosol)
   Genes: rum:CK1_11640 or ebm:SG0102_13240

5. Pyruvate Formate Lyase (rxn34258_c), EC 2.3.1.54
   CoA + Pyruvate <=> Acetyl-CoA + Formate  (cytosol)
   Genes: rum:CK1_20720 or blab:EYS05_04855

6. Ppdk (rxn20655_c), EC 2.7.9.1
   ATP + Phosphate + Pyruvate => PPi + AMP + Phosphoenolpyruvate + 2 H+  (cytosol)
   Genes: rum:CK1_19040

7. NTP:pyruvate O2-phosphotransferase (rxn01667_c), EC 2.7.1.40
   NTP + Pyruvate <=> NDP + Phosphoenolpyruvate + H+  (cytosol)
   Genes: blab:EYS05_16580

8. 'malic' enzyme (rxn37872_c), EC 1.1.1.38, 1.1.1.39
   NAD + L-Malate <=> NADH + CO2 + Pyruvate  (cytosol)
   Genes: rum:CK1_23250

9. Oxaloacetate Carboxy-Lyase (Pyruvate-Forming) (rxn00162_c), EC 1.1.1.38, 1.1.1.40, 4.1.1.112
   Oxaloacetate + H+ => CO2 + Pyruvate  (cytosol)
   Genes: rum:CK1_07300

10. Acylphosphatase (rxn34196_c), EC 3.6.1.7
   H2O + Acetylphosphate => Phosphate + Acetate + H+  (cytosol)
   Genes: suh:SAMSHR1132_12450 or rum:CK1_15480